A KEGG organism pathway
Organism: Lactiplantibacillus plantarum B21 (Prokaryotes > Bacteria > Bacilli > Lactiplantibacillus) (part 5 of 5)
Derived from the reference map by orthology, which does not show that the pathway is active here.

Further reactions
  sn-Glycerol 3-phosphate <=> Glycerone phosphate. sn-Glycerol 3-phosphate + Oxygen <=> Glycerone phosphate + Hydrogen peroxide (R00846, EC 1.1.3.21). Catalysed by alpha-glycerophosphate oxidase: SH83_01640.
  sn-Glycerol 3-phosphate <=> Glycerol. ATP + Glycerol <=> ADP + sn-Glycerol 3-phosphate (R00847, EC 2.7.1.30). Catalysed by glycerol kinase: glpK (SH83_01635), glpK (SH83_03380).
  sn-Glycerol 3-phosphate <=> 1-Acyl-sn-glycerol 3-phosphate. Acyl phosphate + sn-Glycerol 3-phosphate <=> 1-Acyl-sn-glycerol 3-phosphate + Orthophosphate (R12241, EC 2.3.1.275). Catalysed by acyl phosphate:glycerol-3-phosphate acyltransferase: SH83_07645.
  1,2-Diacyl-sn-glycerol <=> Phosphatidate. ATP + 1,2-Diacyl-sn-glycerol <=> ADP + Phosphatidate (R02240, EC 2.7.1.107). Catalysed by diacylglycerol kinase (ATP): SH83_04770.
  Diglucosyldiacylglycerol <=> Glycerophosphoglycoglycerolipid. Phosphatidylglycerol + Diglucosyldiacylglycerol <=> 1,2-Diacyl-sn-glycerol + Glycerophosphoglycoglycerolipid (R05081, EC 2.7.8.20). Catalysed by lipoteichoic acid synthase: SH83_05325, SH83_10940.
  1,2-Diacyl-sn-glycerol <=> 1,2-Diacyl-3-alpha-D-glucosyl-sn-glycerol. UDP-glucose + 1,2-Diacyl-sn-glycerol <=> UDP + 1,2-Diacyl-3-alpha-D-glucosyl-sn-glycerol (R10850, EC 2.4.1.337). Catalysed by 1,2-diacylglycerol 3-alpha-glucosyltransferase: SH83_05295.
  alpha-Kojibiosyldiacylglycerol <=> Glycerophosphoglycoglycerolipid. Phosphatidylglycerol + alpha-Kojibiosyldiacylglycerol <=> 1,2-Diacyl-sn-glycerol + Glycerophosphoglycoglycerolipid (R10849, EC 2.7.8.20). Catalysed by lipoteichoic acid synthase: SH83_05325, SH83_10940.
  N-Acetyl-D-glucosamine 6-phosphate <=> D-Glucosamine 6-phosphate. N-Acetyl-D-glucosamine 6-phosphate + H2O <=> D-Glucosamine 6-phosphate + Acetate (R02059, EC 3.5.1.25). Catalysed by N-acetylglucosamine-6-phosphate deacetylase: SH83_02405.
  N-Acetyl-D-glucosamine 6-phosphate <=> N-Acetyl-D-mannosamine 6-phosphate (R02087, EC 5.1.3.9). Catalysed by N-acylglucosamine-6-phosphate 2-epimerase: SH83_14775.
  N-Acetyl-D-glucosamine 6-phosphate <=> N-Acetylmuramic acid 6-phosphate. (R)-Lactate + N-Acetyl-D-glucosamine 6-phosphate <=> N-Acetylmuramic acid 6-phosphate + H2O (R08555, EC 4.2.1.126). Catalysed by N-acetylmuramic acid 6-phosphate etherase: murQ (SH83_14545), murQ (SH83_14610).
  Taurocholate <=> Cholic acid. Taurocholate + H2O <=> Cholic acid + Taurine (R02797, EC 3.5.1.24). Catalysed by choloylglycine hydrolase: SH83_14665.
  Glycocholate <=> Cholic acid. Glycocholate + H2O <=> Cholic acid + Glycine (R05835, EC 3.5.1.24). Catalysed by choloylglycine hydrolase: SH83_14665.
  Lactosylceramide <=> Globotriaosylceramide. H2O + Globotriaosylceramide <=> D-Galactose + Lactosylceramide (R05961, EC 3.2.1.22). Catalysed by alpha-galactosidase: SH83_00790, SH83_14435.
  Globotriaosylceramide <=> Globoside. H2O + Globoside <=> N-Acetyl-D-galactosamine + Globotriaosylceramide (R05963, EC 3.2.1.52). Catalysed by hexosaminidase: SH83_15125.
  GM3 <=> GM2. GM2 + H2O <=> GM3 + N-Acetyl-D-galactosamine (R06004, EC 3.2.1.52). Catalysed by hexosaminidase: SH83_15125.
  CDP-diacylglycerol <=> Phosphatidylglycerophosphate. CDP-diacylglycerol + sn-Glycerol 3-phosphate <=> CMP + Phosphatidylglycerophosphate (R01801, EC 2.7.8.5). Catalysed by CDP-diacylglycerol---glycerol-3-phosphate 3-phosphatidyltransferase: SH83_09880.
  Phosphatidylglycerophosphate <=> Phosphatidylglycerol. Phosphatidylglycerophosphate + H2O <=> Phosphatidylglycerol + Orthophosphate (R02029, EC 3.1.3.27). Catalysed by phosphatidylglycerophosphatase: SH83_06350.
  Cardiolipin <=> Phosphatidylglycerol. 2 Phosphatidylglycerol <=> Cardiolipin + Glycerol (R07390, EC 2.7.8.-). Catalysed by cardiolipin synthase A/B: SH83_13660.
  D-Glucose 6-phosphate <=> D-Glucose. ATP + D-Glucose <=> ADP + D-Glucose 6-phosphate (R00299, EC 2.7.1.2). Catalysed by glucokinase: SH83_06535.
  D-Glucose 6-phosphate <=> D-Fructose 6-phosphate (R00771, EC 5.3.1.9). Catalysed by glucose-6-phosphate isomerase: pgi.
  Lactosylceramide <=> Glucosylceramide. Lactosylceramide + H2O <=> Glucosylceramide + D-Galactose (R03355, EC 3.2.1.23). Catalysed by beta-galactosidase: SH83_14425, SH83_14430.
  Lactosylceramide sulfate <=> Gangliotriaosylceramide-II3 sulfate. Gangliotriaosylceramide-II3 sulfate + H2O <=> Lactosylceramide sulfate + N-Acetyl-D-galactosamine (R12963, EC 3.2.1.52). Catalysed by hexosaminidase: SH83_15125.
  Cys-Gly <=> Glycine + L-Cysteine. Cys-Gly + H2O <=> L-Cysteine + Glycine (R00899, EC 3.4.11.2). Catalysed by aminopeptidase N: SH83_03885.
  R-S-Cysteinylglycine <=> S-Substituted L-cysteine. R-S-Cysteinylglycine + H2O <=> S-Substituted L-cysteine + Glycine (R04951, EC 3.4.11.2). Catalysed by aminopeptidase N: SH83_03885.
  Glutathione disulfide <=> Glutathione. 2 Glutathione + NADP+ <=> Glutathione disulfide + NADPH + H+ (R00115, EC 1.8.1.7). Catalysed by glutathione reductase (NADPH): SH83_01630, SH83_05205, SH83_07585, SH83_13630.
  Glutathione disulfide <=> Glutathione. Hydrogen peroxide + 2 Glutathione <=> Glutathione disulfide + 2 H2O (R00274, EC 1.11.1.9). Catalysed by glutathione peroxidase: SH83_00935.
  L-Fuculose 1-phosphate <=> Glycerone phosphate. L-Fuculose 1-phosphate <=> Glycerone phosphate + (S)-Lactaldehyde (R02262, EC 4.1.2.17). Catalysed by L-fuculose-phosphate aldolase: SH83_14935.
  Peptide <=> L-Proline. Peptide + H2O <=> L-Proline + Peptide (R00135, EC 3.4.11.5). Catalysed by proline iminopeptidase: SH83_00375, SH83_03460.
  (R,R)-Tartaric acid <=> Oxaloacetate. (R,R)-Tartaric acid <=> Oxaloacetate + H2O (R00339, EC 4.2.1.32). Catalysed by L(+)-tartrate dehydratase alpha subunit: SH83_04515; L(+)-tartrate dehydratase beta subunit: SH83_04510.
  L-Asparagine <=> L-Aspartate. ATP + L-Aspartate + Ammonia <=> AMP + Diphosphate + L-Asparagine (R00483, EC 6.3.1.1). Catalysed by aspartate--ammonia ligase: SH83_03975.
  L-Asparagine <=> L-Aspartate. L-Asparagine + H2O <=> L-Aspartate + Ammonia (R00485, EC 3.5.1.1). Catalysed by L-asparaginase: SH83_11520.
  L-Asparagine <=> L-Aspartate. ATP + L-Aspartate + L-Glutamine + H2O <=> AMP + Diphosphate + L-Asparagine + L-Glutamate (R00578, EC 6.3.5.4). Catalysed by asparagine synthase (glutamine-hydrolysing): SH83_04070, SH83_12895.
  ITP <=> IMP. ITP + H2O <=> IMP + Diphosphate (R00720, EC 3.6.1.66). Catalysed by XTP/dITP diphosphohydrolase: SH83_09745, SH83_13730.
  ITP <=> IDP. ATP + IDP <=> ADP + ITP (R00722, EC 2.7.4.6). Catalysed by nucleoside-diphosphate kinase: SH83_01015.
  Ethanol <=> Acetaldehyde. Ethanol + NADP+ <=> Acetaldehyde + NADPH + H+ (R00746, EC 1.1.1.2). Catalysed by alcohol dehydrogenase (NADP+): SH83_13155.
  Ethanol <=> Acetaldehyde. Ethanol + NAD+ <=> Acetaldehyde + NADH + H+ (R00754, EC 1.1.1.1). Catalysed by acetaldehyde dehydrogenase / alcohol dehydrogenase: SH83_15205.
  D-Sorbitol <=> D-Fructose. D-Sorbitol + NAD+ <=> D-Fructose + NADH + H+ (R00875, EC 1.1.1.14). Catalysed by L-iditol 2-dehydrogenase: SH83_14710.
  D-Ribose <=> D-Ribose 5-phosphate. ATP + D-Ribose <=> ADP + D-Ribose 5-phosphate (R01051, EC 2.7.1.15). Catalysed by ribokinase: SH83_09675, SH83_15195.
  ADP-ribose <=> D-Ribose 5-phosphate. ADP-ribose + H2O <=> AMP + D-Ribose 5-phosphate (R01054, EC 3.6.1.13, 3.6.1.-). Catalysed by ADP-ribose diphosphatase: SH83_09245, SH83_11630.
  Butanal <=> Butanoyl-CoA. Butanal + CoA + NAD+ <=> Butanoyl-CoA + NADH + H+ (R01172, EC 1.2.1.10). Catalysed by acetaldehyde dehydrogenase / alcohol dehydrogenase: SH83_15205.
  O-Acetyl-L-homoserine <=> L-Homocysteine. O-Acetyl-L-homoserine + Hydrogen sulfide <=> L-Homocysteine + Acetate (R01287, EC 2.5.1.49). Catalysed by O-acetylhomoserine (thiol)-lyase: SH83_10785.
  2-Oxosuccinamate <=> Oxaloacetate. 2-Oxosuccinamate + H2O <=> Oxaloacetate + Ammonia (R00348, EC 3.5.1.3). Catalysed by omega-amidase: SH83_01900.
  Acyl-[acyl-carrier protein] <=> trans-2,3-Dehydroacyl-[acyl-carrier protein]. Acyl-[acyl-carrier protein] + NADP+ <=> trans-2,3-Dehydroacyl-[acyl-carrier protein] + NADPH + H+ (R01404, EC 1.3.1.10). Catalysed by enoyl-[acyl-carrier protein] reductase I: SH83_06985.
  Pyridoxal <=> Pyridoxine. Pyridoxine + NADP+ <=> Pyridoxal + NADPH + H+ (R01708, EC 1.1.1.65). Catalysed by pyridoxine 4-dehydrogenase: SH83_00590.
  O-Acetyl-L-homoserine <=> L-Homoserine. Acetyl-CoA + L-Homoserine <=> CoA + O-Acetyl-L-homoserine (R01776, EC 2.3.1.31). Catalysed by homoserine O-succinyltransferase/O-acetyltransferase: SH83_10790.
  O-Acetyl-L-homoserine <=> L-Homocysteine. O-Acetyl-L-homoserine + Thiosulfate + Thioredoxin + H+ <=> L-Homocysteine + Sulfite + Thioredoxin disulfide + Acetate (R02026). Catalysed by cystathionine gamma-synthase: SH83_11130; O-acetylhomoserine (thiol)-lyase: SH83_10785.
  D-Mannitol 1-phosphate <=> D-Fructose 6-phosphate. D-Mannitol 1-phosphate + NAD+ <=> D-Fructose 6-phosphate + NADH + H+ (R00758, EC 1.1.1.17). Catalysed by mannitol-1-phosphate 5-dehydrogenase: SH83_00985.
  Nicotinamide D-ribonucleotide <=> NAD+. NAD+ + H2O <=> AMP + Nicotinamide D-ribonucleotide (R00103, EC 3.6.1.22). Catalysed by NAD+ diphosphatase: SH83_13035.
  Nicotinamide D-ribonucleotide <=> NAD+. ATP + Nicotinamide D-ribonucleotide <=> Diphosphate + NAD+ (R00137, EC 2.7.7.18). Catalysed by nicotinate-nucleotide adenylyltransferase: nadD.
  Propane-1-ol <=> Propanal. Propane-1-ol + NAD+ <=> Propanal + NADH + H+ (R02377, EC 1.1.1.202). Catalysed by 1,3-propanediol dehydrogenase: SH83_12770.
  L-Rhamnose <=> L-Rhamnulose (R02437, EC 5.3.1.14). Catalysed by L-rhamnose isomerase: SH83_14875.
  L-Rhamnulose <=> L-Rhamnulose 1-phosphate. ATP + L-Rhamnulose <=> ADP + L-Rhamnulose 1-phosphate (R03014, EC 2.7.1.5). Catalysed by rhamnulokinase: SH83_14885.
  L-Rhamnulose 1-phosphate <=> Glycerone phosphate. L-Rhamnulose 1-phosphate <=> Glycerone phosphate + (S)-Lactaldehyde (R02263, EC 4.1.2.19). Catalysed by rhamnulose-1-phosphate aldolase: SH83_14870.
  Deoxyuridine <=> dUMP. ATP + Deoxyuridine <=> ADP + dUMP (R02099, EC 2.7.1.21). Catalysed by thymidine kinase: SH83_10195.
  Mannitol <=> D-Mannitol 1-phosphate. Protein N(pi)-phospho-L-histidine + Mannitol <=> Protein histidine + D-Mannitol 1-phosphate (R02704, EC 2.7.1.197). Catalysed by mannitol PTS system EIIA component: SH83_00980; mannitol PTS system EIICBA or EIICB component: SH83_00970.
  beta-D-Fructose 6-phosphate <=> alpha-D-Glucose 6-phosphate. alpha-D-Glucose 6-phosphate <=> beta-D-Fructose 6-phosphate (R02740, EC 5.3.1.9). Catalysed by glucose-6-phosphate isomerase: pgi.
  2-Deoxy-D-ribose 5-phosphate <=> Deoxyribose. 2-Deoxy-D-ribose 5-phosphate + ADP <=> Deoxyribose + ATP (R02750, EC 2.7.1.15). Catalysed by ribokinase: SH83_09675, SH83_15195.
  3-Oxoacyl-[acyl-carrier protein] <=> (3R)-3-Hydroxyacyl-[acyl-carrier protein]. (3R)-3-Hydroxyacyl-[acyl-carrier protein] + NADP+ <=> 3-Oxoacyl-[acyl-carrier protein] + NADPH + H+ (R02767, EC 1.1.1.100). Catalysed by 3-oxoacyl-[acyl-carrier protein] reductase: SH83_06950, SH83_11640.
  (3R)-3-Hydroxyacyl-[acyl-carrier protein] <=> trans-2,3-Dehydroacyl-[acyl-carrier protein]. (3R)-3-Hydroxyacyl-[acyl-carrier protein] <=> trans-2,3-Dehydroacyl-[acyl-carrier protein] + H2O (R10208, EC 4.2.1.59). Catalysed by 3-hydroxyacyl-[acyl-carrier-protein] dehydratase: SH83_06930, SH83_06965.
  UDP-N-acetylmuramoyl-L-alanine <=> UDP-N-acetylmuramoyl-L-alanyl-D-glutamate. ATP + UDP-N-acetylmuramoyl-L-alanine + D-Glutamate <=> ADP + Orthophosphate + UDP-N-acetylmuramoyl-L-alanyl-D-glutamate (R02783, EC 6.3.2.9). Catalysed by UDP-N-acetylmuramoylalanine--D-glutamate ligase: murD (SH83_09300).
  UDP-N-acetylmuramoyl-L-alanyl-gamma-D-glutamyl-L-lysine <=> UDPMurNAc(oyl-L-Ala-D-gamma-Glu-L-Lys-D-Ala-D-Ala). ATP + UDP-N-acetylmuramoyl-L-alanyl-gamma-D-glutamyl-L-lysine + D-Alanyl-D-alanine <=> ADP + Orthophosphate + UDPMurNAc(oyl-L-Ala-D-gamma-Glu-L-Lys-D-Ala-D-Ala) (R04573, EC 6.3.2.10). Catalysed by UDP-N-acetylmuramoyl-tripeptide--D-alanyl-D-alanine ligase: SH83_02175.
  UDPMurNAc(oyl-L-Ala-D-gamma-Glu-L-Lys-D-Ala-D-Ala) <=> MurAc(oyl-L-Ala-D-gamma-Glu-L-Lys-D-Ala-D-Ala)-diphospho-undecaprenol. UDPMurNAc(oyl-L-Ala-D-gamma-Glu-L-Lys-D-Ala-D-Ala) + di-trans,poly-cis-Undecaprenyl phosphate <=> UMP + MurAc(oyl-L-Ala-D-gamma-Glu-L-Lys-D-Ala-D-Ala)-diphospho-undecaprenol (R05629, EC 2.7.8.13). Catalysed by phospho-N-acetylmuramoyl-pentapeptide-transferase: SH83_09305.
  MurAc(oyl-L-Ala-D-gamma-Glu-L-Lys-D-Ala-D-Ala)-diphospho-undecaprenol <=> Undecaprenyl-diphospho-N-acetylmuramoyl-(N-acetylglucosamine)-L-alanyl-gamma-D-glutamyl-L-lysyl-D-alanyl-D-alanine. MurAc(oyl-L-Ala-D-gamma-Glu-L-Lys-D-Ala-D-Ala)-diphospho-undecaprenol + UDP-N-acetyl-alpha-D-glucosamine <=> Undecaprenyl-diphospho-N-acetylmuramoyl-(N-acetylglucosamine)-L-alanyl-gamma-D-glutamyl-L-lysyl-D-alanyl-D-alanine + UDP (R05662, EC 2.4.1.227). Catalysed by UDP-N-acetylglucosamine--N-acetylmuramyl-(pentapeptide) pyrophosphoryl-undecaprenol N-acetylglucosamine transferase: SH83_09295.
  Undecaprenyl-diphospho-N-acetylmuramoyl-(N-acetylglucosamine)-L-alanyl-gamma-D-glutamyl-L-lysyl-D-alanyl-D-alanine <=> Undecaprenyl-diphospho-N-acetylmuramoyl-(N-acetylglucosamine)-L-alanyl-D-isoglutaminyl-L-lysyl-D-alanyl-D-alanine. ATP + Undecaprenyl-diphospho-N-acetylmuramoyl-(N-acetylglucosamine)-L-alanyl-gamma-D-glutamyl-L-lysyl-D-alanyl-D-alanine + Ammonia <=> ADP + Orthophosphate + Undecaprenyl-diphospho-N-acetylmuramoyl-(N-acetylglucosamine)-L-alanyl-D-isoglutaminyl-L-lysyl-D-alanyl-D-alanine (R05030, EC 6.3.5.13). Catalysed by lipid II isoglutaminyl synthase (glutamine-hydrolysing): SH83_10205; lipid II isoglutaminyl synthase (glutamine-hydrolysing): SH83_10200.
  XTP <=> Xanthosine 5'-phosphate. XTP + H2O <=> Xanthosine 5'-phosphate + Diphosphate (R02720, EC 3.6.1.66). Catalysed by XTP/dITP diphosphohydrolase: SH83_09745, SH83_13730.
  Pantetheine <=> Pantetheine 4'-phosphate. ATP + Pantetheine <=> ADP + Pantetheine 4'-phosphate (R02971, EC 2.7.1.33). Catalysed by type I pantothenate kinase: SH83_03680.
  3-Mercaptolactate <=> Mercaptopyruvate. 3-Mercaptolactate + NAD+ <=> Mercaptopyruvate + NADH + H+ (R03104, EC 1.1.1.27). Catalysed by L-lactate dehydrogenase: SH83_01545, SH83_02260, SH83_04550, SH83_05175, SH83_10070.
  UDP-N-acetylmuramoyl-L-alanine <=> UDP-N-acetylmuramate. ATP + UDP-N-acetylmuramate + L-Alanine <=> ADP + Orthophosphate + UDP-N-acetylmuramoyl-L-alanine (R03193, EC 6.3.2.8). Catalysed by UDP-N-acetylmuramate--alanine ligase: SH83_06050.
  O-Acetyl-L-homoserine <=> L-Cystathionine. O-Acetyl-L-homoserine + L-Cysteine <=> L-Cystathionine + Acetate (R03217, EC 2.5.1.48). Catalysed by cystathionine gamma-synthase: SH83_11130.
  3-Hydroxyphenylacetate <=> 3,4-Dihydroxyphenylacetate. 3-Hydroxyphenylacetate + Oxygen + NADH + H+ <=> 3,4-Dihydroxyphenylacetate + NAD+ + H2O (R03299, EC 1.14.14.9). Catalysed by 4-hydroxyphenylacetate 3-monooxygenase: SH83_00305.
  2-Carboxy-2,5-dihydro-5-oxofuran-2-acetate <=> 2-Oxo-2,3-dihydrofuran-5-acetate. 2-Carboxy-2,5-dihydro-5-oxofuran-2-acetate <=> 2-Oxo-2,3-dihydrofuran-5-acetate + CO2 (R03470, EC 4.1.1.44). Catalysed by 4-carboxymuconolactone decarboxylase: SH83_12015, SH83_13090.
  2',3'-Cyclic AMP <=> 3'-AMP. 2',3'-Cyclic AMP + H2O <=> 3'-AMP (R03537, EC 3.1.4.16). Catalysed by 2',3'-cyclic-nucleotide 2'-phosphodiesterase / 3'-nucleotidase: SH83_14050; 2',3'-cyclic-nucleotide 2'-phosphodiesterase: SH83_09860.
  3'-AMP <=> Adenosine. 3'-AMP + H2O <=> Adenosine + Orthophosphate (R01562, EC 3.1.3.6). Catalysed by 2',3'-cyclic-nucleotide 2'-phosphodiesterase / 3'-nucleotidase: SH83_14050.
  2',3'-Cyclic UMP <=> 3'-UMP. 2',3'-Cyclic UMP + H2O <=> 3'-UMP (R03538, EC 3.1.4.16). Catalysed by 2',3'-cyclic-nucleotide 2'-phosphodiesterase / 3'-nucleotidase: SH83_14050; 2',3'-cyclic-nucleotide 2'-phosphodiesterase: SH83_09860.
  3'-UMP <=> Uridine. 3'-UMP + H2O <=> Uridine + Orthophosphate (R01877, EC 3.1.3.6). Catalysed by 2',3'-cyclic-nucleotide 2'-phosphodiesterase / 3'-nucleotidase: SH83_14050.
  Carbamate <=> Carbamoyl phosphate. ATP + Carbamate <=> ADP + Carbamoyl phosphate (R01395, EC 6.3.5.5). Catalysed by carbamoyl-phosphate synthase large subunit: SH83_02205, SH83_07415, SH83_11370; carbamoyl-phosphate synthase small subunit: SH83_02210, SH83_07410, SH83_11375.
  L-Selenocysteine <=> L-Alanine + Hydrogen selenide. L-Selenocysteine + Reduced acceptor <=> Hydrogen selenide + L-Alanine + Acceptor (R03599, EC 4.4.1.16). Catalysed by cysteine desulfurase / selenocysteine lyase: SH83_06075.
  Selenophosphoric acid <=> L-Selenocysteinyl-tRNA(Sec). L-Seryl-tRNA(Sec) + Selenophosphoric acid <=> L-Selenocysteinyl-tRNA(Sec) + Orthophosphate (R08219, EC 2.9.1.1). Catalysed by L-seryl-tRNA(Ser) seleniumtransferase: SH83_01055.
  Phylloquinone <=> Phylloquinol. Phylloquinone + NADH + H+ <=> Phylloquinol + NAD+ (R03816, EC 1.6.5.2). Catalysed by NAD(P)H dehydrogenase (quinone): SH83_13485.
  Glutaminyl-tRNA <=> L-Glutamyl-tRNA(Gln). Glutaminyl-tRNA + L-Glutamate + Orthophosphate + ADP <=> L-Glutamyl-tRNA(Gln) + L-Glutamine + ATP + H2O (R03905, EC 6.3.5.7). Catalysed by aspartyl-tRNA(Asn)/glutamyl-tRNA(Gln) amidotransferase subunit A: gatA (SH83_04760); aspartyl-tRNA(Asn)/glutamyl-tRNA(Gln) amidotransferase subunit B: SH83_04765; aspartyl-tRNA(Asn)/glutamyl-tRNA(Gln) amidotransferase subunit C: SH83_04755.
  L-Glutamyl-tRNA(Gln) <=> L-Glutamate. ATP + L-Glutamate + tRNA(Gln) <=> AMP + Diphosphate + L-Glutamyl-tRNA(Gln) (R03651, EC 6.1.1.24). Catalysed by nondiscriminating glutamyl-tRNA synthetase: SH83_02645.
  2',3'-Cyclic CMP <=> 3'-CMP. 2',3'-Cyclic CMP + H2O <=> 3'-CMP (R03929, EC 3.1.4.16). Catalysed by 2',3'-cyclic-nucleotide 2'-phosphodiesterase / 3'-nucleotidase: SH83_14050; 2',3'-cyclic-nucleotide 2'-phosphodiesterase: SH83_09860.
  3'-CMP <=> Cytidine. 3'-CMP + H2O <=> Cytidine + Orthophosphate (R02370, EC 3.1.3.6). Catalysed by 2',3'-cyclic-nucleotide 2'-phosphodiesterase / 3'-nucleotidase: SH83_14050.
  2-Aminoethylphosphonate <=> Phosphonoacetaldehyde. 2-Aminoethylphosphonate + Pyruvate <=> Phosphonoacetaldehyde + L-Alanine (R04152, EC 2.6.1.37). Catalysed by 2-aminoethylphosphonate-pyruvate transaminase: SH83_02815.
  Globoside <=> alpha-D-Galactosyl-(1->4)-beta-D-galactosyl-(1->4)-beta-D-glucosyl-(1<->1)-ceramide. alpha-D-Galactosyl-(1->4)-beta-D-galactosyl-(1->4)-beta-D-glucosyl-(1<->1)-ceramide + N-Acetyl-D-galactosamine <=> Globoside + H2O (R04184, EC 3.2.1.52). Catalysed by hexosaminidase: SH83_15125.
  alpha-D-Galactosyl-(1->4)-beta-D-galactosyl-(1->4)-beta-D-glucosyl-(1<->1)-ceramide <=> Lactosylceramide. alpha-D-Galactosyl-(1->4)-beta-D-galactosyl-(1->4)-beta-D-glucosyl-(1<->1)-ceramide + H2O <=> D-Galactose + Lactosylceramide (R03618, EC 3.2.1.22). Catalysed by alpha-galactosidase: SH83_00790, SH83_14435.
  4-Hydroxyphenylethanol <=> 4-Hydroxyphenylacetaldehyde. 4-Hydroxyphenylethanol + NAD+ <=> 4-Hydroxyphenylacetaldehyde + NADH + H+ (R04304, EC 1.1.1.90). Catalysed by aryl-alcohol dehydrogenase: SH83_12775.
  N-Acetyl-D-galactosaminyl-(N-acetylneuraminyl)-D-galactosyl-D-glucosylceramide <=> GM3. N-Acetyl-D-galactosaminyl-(N-acetylneuraminyl)-D-galactosyl-D-glucosylceramide + H2O <=> GM3 + N-Acetyl-D-galactosamine (R04586, EC 3.2.1.52). Catalysed by hexosaminidase: SH83_15125.
  L-Selenocysteine <=> L-Selenocystathionine. O-Phosphorylhomoserine + L-Selenocysteine <=> L-Selenocystathionine + Orthophosphate (R04944, EC 2.5.1.48). Catalysed by cystathionine gamma-synthase: SH83_11130.
  L-Selenocystathionine <=> Selenohomocysteine. L-Selenocystathionine + H2O <=> Selenohomocysteine + Ammonia + Pyruvate (R04941, EC 4.4.1.13). Catalysed by cysteine-S-conjugate beta-lyase: SH83_01075; cysteine-S-conjugate beta-lyase: SH83_11585, SH83_12145, SH83_14580.
  Selenohomocysteine <=> L-Selenomethionine. Selenohomocysteine + 5-Methyltetrahydropteroyltri-L-glutamate <=> L-Selenomethionine + Tetrahydropteroyltri-L-glutamate (R09365, EC 2.1.1.13, 2.1.1.14). Catalysed by 5-methyltetrahydropteroyltriglutamate--homocysteine methyltransferase: SH83_05705; methionine synthase / methylenetetrahydrofolate reductase (NADH): SH83_05700.
  L-Selenomethionine <=> Selenomethionyl-tRNA(Met). ATP + L-Selenomethionine + tRNA(Met) <=> AMP + Diphosphate + Selenomethionyl-tRNA(Met) (R04773, EC 6.1.1.10). Catalysed by methionyl-tRNA synthetase: SH83_01995.
  L-Selenocysteine <=> L-Selenocystathionine. O-Succinyl-L-homoserine + L-Selenocysteine <=> L-Selenocystathionine + Succinate (R04946, EC 2.5.1.48). Catalysed by cystathionine gamma-synthase: SH83_11130.
  GA2 <=> Lactosylceramide. GA2 + H2O <=> Lactosylceramide + N-Acetyl-D-galactosamine (R03492, EC 3.2.1.52). Catalysed by hexosaminidase: SH83_15125.
  2',3'-Cyclic GMP <=> Guanosine 3'-phosphate. 2',3'-Cyclic GMP + H2O <=> Guanosine 3'-phosphate (R05135, EC 3.1.4.16). Catalysed by 2',3'-cyclic-nucleotide 2'-phosphodiesterase / 3'-nucleotidase: SH83_14050; 2',3'-cyclic-nucleotide 2'-phosphodiesterase: SH83_09860.
  Guanosine 3'-phosphate <=> Guanosine. Guanosine 3'-phosphate + H2O <=> Guanosine + Orthophosphate (R02148, EC 3.1.3.6). Catalysed by 2',3'-cyclic-nucleotide 2'-phosphodiesterase / 3'-nucleotidase: SH83_14050.
  trans-3-Chloroallyl aldehyde <=> trans-3-Chloro-2-propene-1-ol. trans-3-Chloro-2-propene-1-ol + NAD+ <=> trans-3-Chloroallyl aldehyde + NADH + H+ (R05233, EC 1.1.1.1). Catalysed by acetaldehyde dehydrogenase / alcohol dehydrogenase: SH83_15205.
  cis-3-Chloroallyl aldehyde <=> cis-3-Chloro-2-propene-1-ol. cis-3-Chloro-2-propene-1-ol + NAD+ <=> cis-3-Chloroallyl aldehyde + NADH + H+ (R05234, EC 1.1.1.1). Catalysed by acetaldehyde dehydrogenase / alcohol dehydrogenase: SH83_15205.
  Chloroacetic acid <=> Glycolate. Chloroacetic acid + H2O <=> Glycolate + Hydrochloric acid (R05287, EC 3.8.1.2). Catalysed by 2-haloacid dehalogenase: SH83_11945.
  D-Sorbitol <=> Sorbitol 6-phosphate. Protein N(pi)-phospho-L-histidine + D-Sorbitol <=> Protein histidine + Sorbitol 6-phosphate (R05820, EC 2.7.1.198). Catalysed by glucitol/sorbitol PTS system EIIA component: SH83_09380, SH83_14995, SH83_15155; glucitol/sorbitol PTS system EIIB component: SH83_15000, SH83_15160; glucitol/sorbitol PTS system EIIC component: srlA (SH83_15005), srlA (SH83_15165).
  Sorbitol 6-phosphate <=> D-Fructose 6-phosphate. Sorbitol 6-phosphate + NAD+ <=> D-Fructose 6-phosphate + NADH + H+ (R07133, EC 1.1.1.140). Catalysed by sorbitol-6-phosphate 2-dehydrogenase: SH83_15020, SH83_15180.
  (R)-Lipoate <=> Lipoyl-AMP. ATP + (R)-Lipoate <=> Diphosphate + Lipoyl-AMP (R07770, EC 6.3.1.20). Catalysed by lipoate---protein ligase: SH83_11160, SH83_11500.
  1D-chiro-Inositol <=> 1-Keto-D-chiro-inositol. 1D-chiro-Inositol + NAD+ <=> 1-Keto-D-chiro-inositol + NADH + H+ (R09951, EC 1.1.1.369). Catalysed by myo-inositol 2-dehydrogenase / D-chiro-inositol 1-dehydrogenase: SH83_14945, SH83_14950, SH83_14960, SH83_14970.
  scyllo-Inositol <=> 2,4,6/3,5-Pentahydroxycyclohexanone. scyllo-Inositol + NADP+ <=> 2,4,6/3,5-Pentahydroxycyclohexanone + NADPH + H+ (R09954, EC 1.1.1.-). Catalysed by scyllo-inositol 2-dehydrogenase (NADP+): SH83_11035.
  (S)-2-Aminobutanoate <=> 2-Oxobutanoate. (S)-2-Aminobutanoate + 2-Oxoglutarate <=> 2-Oxobutanoate + L-Glutamate (R10991, EC 2.6.1.42). Catalysed by branched-chain amino acid aminotransferase: SH83_10225.
  (R)-Lipoate <=> Enzyme N6-(lipoyl)lysine. ATP + (R)-Lipoate + [Lipoyl-carrier protein]-L-lysine <=> Protein N6-(lipoyl)lysine + AMP + Diphosphate (R11143, EC 6.3.1.20). Catalysed by lipoate---protein ligase: SH83_11160, SH83_11500.
  Isomaltose <=> D-Glucose. Isomaltose + H2O <=> alpha-D-Glucose + D-Glucose (R01718, EC 3.2.1.10). Catalysed by oligo-1,6-glucosidase: SH83_00810, SH83_00825, SH83_15040.
  Acyl-[acyl-carrier protein] <=> Acyl phosphate. Acyl-[acyl-carrier protein] + Orthophosphate <=> Acyl phosphate + Acyl-carrier protein (R12240, EC 2.3.1.274). Catalysed by phosphate acyltransferase: SH83_06780.
  (R)-Lipoate <=> Lipoylprotein. ATP + (R)-Lipoate + Glycine cleavage system H <=> Lipoylprotein + AMP + Diphosphate (R12433, EC 6.3.1.20). Catalysed by lipoate---protein ligase: SH83_11160, SH83_11500.
  Dihydrolipoate <=> Dihydrolipoyl-AMP. ATP + Dihydrolipoate <=> Dihydrolipoyl-AMP + Diphosphate (R12434). Catalysed by lipoate---protein ligase: SH83_11160, SH83_11500.
  Acyl-[acyl-carrier protein] + Malonyl-[acyl-carrier protein] <=> 3-Oxoacyl-[acyl-carrier protein] + CO2 + Acyl-carrier protein (R02768, EC 2.3.1.179). Catalysed by 3-oxoacyl-[acyl-carrier-protein] synthase II: SH83_06955.

Other genes on the map
  SH83_07950: metal ABC transporter ATPase [K01535; EC 7.1.2.1]
  SH83_10160: ATP synthase subunit A [K02108]
  SH83_10150: ATP synthase F0F1 subunit B [K02109]
  SH83_10155: ATP synthase F0F1 subunit C [K02110]
  SH83_10140: ATP F0F1 synthase subunit alpha [K02111; EC 7.1.2.2, 7.2.2.1]
  SH83_10130: ATP synthase subunit beta [K02112; EC 7.1.2.2, 7.2.2.1]
  SH83_10145: ATP synthase F0F1 subunit delta [K02113]
  SH83_10125: ATP synthase subunit epsilon [K02114]
  SH83_10135: ATP synthase F0F1 subunit gamma [K02115]
  SH83_00960: glucosamine-6-phosphate deaminase [K02564; EC 3.5.99.6]
  SH83_01350: NADH dehydrogenase [K03885; EC 1.6.5.9]
  SH83_04420: NADH dehydrogenase [K03885; EC 1.6.5.9]
  SH83_07295: carboxypeptidase [K05366; EC 2.4.99.28, 3.4.16.4]
  SH83_05310: D-alanyl-D-alanine carboxypeptidase [K07258; EC 3.4.16.4]
  SH83_13310: D-alanyl-D-alanine carboxypeptidase [K07258; EC 3.4.16.4]
  SH83_04170: cytochrome C2 [K07260; EC 3.4.17.14]
  SH83_09310: penicillin-binding protein [K08724]
  SH83_01505: aspartate aminotransferase [K08969; EC 2.6.1.117]
  SH83_05850: penicillin-binding protein [K12555; EC 2.4.99.28, 3.4.16.4]
  SH83_06515: penicillin-binding protein [K21465]

This pathway is Metabolic pathways - Lactiplantibacillus plantarum B21.
KEGG pathway lpb01100

Modules complete in this genome
  Cysteine biosynthesis, serine => cysteine (M00021)
  Tryptophan biosynthesis, chorismate => tryptophan (M00023)
  Riboflavin biosynthesis, plants and bacteria, GTP => riboflavin/FMN/FAD (M00125)
  C10-C20 isoprenoid biosynthesis, bacteria (M00364)
  Histidine biosynthesis, PRPP => histidine (M00026)
  Ornithine biosynthesis, glutamate => ornithine (M00028)
  De novo purine biosynthesis, PRPP + glutamine => IMP (M00048)
  Adenine ribonucleotide biosynthesis, IMP => ADP,ATP (M00049)
  Guanine ribonucleotide biosynthesis, IMP => GDP,GTP (M00050)
  Pyrimidine ribonucleotide biosynthesis, UMP => UDP/UTP,CDP/CTP (M00052)
  Deoxyribonucleotide biosynthesis, ADP/GDP/CDP/UDP => dATP/dGTP/dCTP/dUTP (M00053)
  C1-unit interconversion, prokaryotes (M00140)
  Glycolysis, core module involving three-carbon compounds (M00002)
  Pentose phosphate pathway (Pentose phosphate cycle) (M00004)
  PRPP biosynthesis, ribose-5P => PRPP (M00005)
  Pentose phosphate pathway, oxidative phase, glucose-6P => ribulose-5P (M00006)
  Glycolysis (Embden-Meyerhof pathway), glucose => pyruvate (M00001)
  Lysine biosynthesis, acetyl-DAP pathway, aspartate => lysine (M00525)
  Pentose phosphate pathway, non-oxidative phase, fructose-6P => ribose-5P (M00007)
  Proline biosynthesis, glutamate => proline (M00015)
  Methionine biosynthesis, aspartate => homoserine => methionine (M00017)
  Threonine biosynthesis, aspartate => homoserine => threonine (M00018)
  Coenzyme A biosynthesis, pantothenate => CoA (M00120)
  UDP-Glc biosynthesis, Glc => UDP-Glc (M00549)
  Galactose degradation, Leloir pathway, galactose => alpha-D-glucose-1P (M00632)
  UDP-Gal biosynthesis, Gal => UDP-Gal (M00554)
  F-type ATPase, prokaryotes and chloroplasts (M00157)
  Phosphate acetyltransferase-acetate kinase pathway, acetyl-CoA => acetate (M00579)
  Fatty acid biosynthesis, initiation (M00082)
  Fatty acid biosynthesis, elongation (M00083)
  Pyruvate oxidation, pyruvate => acetyl-CoA (M00307)
  Arginine biosynthesis, ornithine => arginine (M00844)
  dTDP-L-Rha biosynthesis, Glc-1P => dTDP-L-Rha (M00793)
  Glycogen biosynthesis, glucose-1P => glycogen/starch (M00854)
  Molybdenum cofactor biosynthesis, GTP => molybdenum cofactor (M00880)
  Pyrimidine deoxyribonucleotide biosynthesis, UDP => dTTP (M00938)
  UDP-GlcNAc biosynthesis, prokaryotes, Fru-6P => UDP-GlcNAc (M00909)
  Thiamine salvage pathway, HMP/HET => TMP (M00899)
  UDP-MurNAc biosynthesis, Fru-6P => UDP-MurNAc (M00995)
  UDP-Galf biosynthesis, UDP-Glc => UDP-Galf (M01004)

Related pathways
  Glycolysis / Gluconeogenesis; Citrate cycle (TCA cycle); Pentose phosphate pathway; Pentose and glucuronate interconversions; Fructose and mannose metabolism; Galactose metabolism; Ascorbate and aldarate metabolism; Fatty acid biosynthesis; Secondary bile acid biosynthesis; Ubiquinone and other terpenoid-quinone biosynthesis; Oxidative phosphorylation; Arginine biosynthesis; Purine metabolism; Pyrimidine metabolism; Alanine, aspartate and glutamate metabolism; Glycine, serine and threonine metabolism; Monobactam biosynthesis; Cysteine and methionine metabolism; Valine, leucine and isoleucine degradation; Valine, leucine and isoleucine biosynthesis; Lysine biosynthesis; Lysine degradation; Penicillin and cephalosporin biosynthesis; Arginine and proline metabolism; Carbapenem biosynthesis; Histidine metabolism; Tyrosine metabolism; Phenylalanine metabolism; Benzoate degradation; Tryptophan metabolism; Phenylalanine, tyrosine and tryptophan biosynthesis; Novobiocin biosynthesis; beta-Alanine metabolism; Taurine and hypotaurine metabolism; Phosphonate and phosphinate metabolism; Selenocompound metabolism; Cyanoamino acid metabolism; D-Amino acid metabolism; Glutathione metabolism; Starch and sucrose metabolism; Other glycan degradation; Amino sugar and nucleotide sugar metabolism; Streptomycin biosynthesis; Polyketide sugar unit biosynthesis; Acarbose and validamycin biosynthesis; O-Antigen nucleotide sugar biosynthesis; O-Antigen repeat unit biosynthesis; Exopolysaccharide biosynthesis; Peptidoglycan biosynthesis; Teichoic acid biosynthesis; Glycerolipid metabolism; Inositol phosphate metabolism; Glycerophospholipid metabolism; Sphingolipid metabolism; Pyruvate metabolism; Xylene degradation; Chloroalkane and chloroalkene degradation; Naphthalene degradation; Aminobenzoate degradation; Glyoxylate and dicarboxylate metabolism; Propanoate metabolism; Butanoate metabolism; C5-Branched dibasic acid metabolism; One carbon pool by folate; Methane metabolism; Carbon fixation by Calvin cycle; Other carbon fixation pathways; Thiamine metabolism; Riboflavin metabolism; Vitamin B6 metabolism; Nicotinate and nicotinamide metabolism; Pantothenate and CoA biosynthesis; Biotin metabolism; Lipoic acid metabolism; Folate biosynthesis; Porphyrin metabolism; Terpenoid backbone biosynthesis; Carotenoid biosynthesis; Nitrogen metabolism; Sulfur metabolism; Degradation of flavonoids
